Organism: Mus musculus
Category: Metabolite Pathway / Metabolic
Propagated by homology from SMP0042303

## Description
A triglyceride (TG, triacylglycerol, TAG, or triacylglyceride) is an ester derived from glycerol and three fatty acids. Triglycerides are the main constituents of body fat in humans and other animals, as well as vegetable fat. They are also present in the blood to enable the bidirectional transference of adipose fat and blood glucose from the liver, and are a major component of human skin oils (Wikipedia). De novo biosynthesis of triglycerides is also known as the phosphatidic acid pathway, and it is mainly associated with the liver and adipose tissue. All membrane-localized enzymes are coloured dark green in the image. First, dihydroxyacetone phosphate (or glycerone phosphate) from glycolysis is used by the cytosolic enzyme glycerol-3-phosphate dehydrogenase [NAD(+)] to synthesize sn-glycerol 3-phosphate. Second, the mitochondrial outer membrane enzyme glycerol-3-phosphate acyltransferase esterifies an acyl-group to the sn-1 position of sn-glycerol 3-phosphate to form 1-acyl-sn-glycerol 3-phosphate (lysophosphatidic acid or LPA). The next three steps are localized to the endoplasmic reticulum membrane. The enzyme 1-acyl-sn-glycerol-3-phosphate acyltransferase converts LPA into phosphatidic acid (1,2-diacyl-sn-glycerol 3-phosphate) by esterifying an acyl-group to the sn-2 position of the glycerol backbone. Next, magnesium-dependent phosphatidate phosphatase catalyzes the conversion of phosphatidic acid into diacylglycerol. Last, the enzyme diacylglycerol O-acyltransferase synthesizes triacylglycerol from diacylglycerol and a fatty acyl-CoA.

## Steps
1. NADH + Dihydroxyacetone phosphate + Hydrogen Ion => NAD + Glycerol 3-phosphate; enzyme: Glycerol-3-phosphate dehydrogenase [NAD(+)], cytoplasmic (Gpd1)
2. Isodocosanoyl-CoA + Glycerol 3-phosphate => Coenzyme A + LPA(i-22:0/0:0); enzyme: Glycerol-3-phosphate acyltransferase 1, mitochondrial (Gpam)
3. Transport: LPA(i-22:0/0:0) [Mitochondrial Outer Membrane] => LPA(i-22:0/0:0) [Endoplasmic Reticulum Membrane]
4. LPA(i-22:0/0:0) + Isooctadecanoyl-CoA => Coenzyme A + PA(i-22:0/i-18:0); enzyme: 1-acyl-sn-glycerol-3-phosphate acyltransferase beta (Agpat2)
5. PA(i-22:0/i-18:0) + Water => DG(i-22:0/i-18:0/0:0) + Phosphate; enzyme: Phosphatidate phosphatase LPIN1 (Lpin1)
6. Isotetracosanoyl-CoA + DG(i-22:0/i-18:0/0:0) => Coenzyme A + TG(i-22:0/i-18:0/i-24:0); enzyme: Diacylglycerol O-acyltransferase 1 (Dgat1)

## Linked pathways
Glycolysis via Dihydroxyacetone phosphate

## Proteins
Diacylglycerol O-acyltransferase 1 (Dgat1, Q9Z2A7); Glycerol-3-phosphate acyltransferase 1, mitochondrial (Gpam, Q61586); Phosphatidate phosphatase LPIN1 (Lpin1, Q91ZP3); 1-acyl-sn-glycerol-3-phosphate acyltransferase beta (Agpat2, Q8K3K7); Glycerol-3-phosphate dehydrogenase [NAD(+)], cytoplasmic (Gpd1, P13707)

## Metabolites
Coenzyme A; DG(i-22:0/i-18:0/0:0); Dihydroxyacetone phosphate; Glycerol 3-phosphate; Hydrogen Ion; Isodocosanoyl-CoA; Isooctadecanoyl-CoA; Isotetracosanoyl-CoA; LPA(i-22:0/0:0); NAD; NADH; PA(i-22:0/i-18:0); Phosphate; TG(i-22:0/i-18:0/i-24:0); Water

## References
PMID 8944226, PMID 3027100, PMID 3755721, PMID 3015943, PMID 11792863, PMID 11138012, PMID 16141072

Pathway: De Novo Triacylglycerol Biosynthesis TG(i-22:0/i-18:0/i-24:0) (SMP0104351, PW105391)